One subsystem of Lactobacillus johnsonii DPC 6026 (Tjmoutinho/Lactobacillus), a genome-scale metabolic model of Lactobacillus johnsonii DPC 6026: 3 reactions and 3 genes.
The model file names no subsystems; reactions are grouped by the subsystem or pathway that their identifiers have in BiGG, VMH, KEGG or MetaCyc, so a group may be only a fragment of its pathway.

reaction | equation | compartment | EC | gene rule | PMID
glutamate racemase | L-Glutamate <=> D-Glutamate | cytosol | 5.1.1.3 | 909954_._3_._peg_._498 or 909954_._3_._peg_._1079 | -
UDP-N-acetylmuramoyl-L-alanine:D-glutamate ligase(ADP-forming) | ATP + D-Glutamate + UDP-N-acetylmuramoyl-L-alanine => ADP + Phosphate + H+ + UDP-N-acetylmuramoyl-L-alanyl-D-glutamate | cytosol | 6.3.2.9 | 909954_._3_._peg_._1244 | -
UDP-N-acetylmuramate:L-alanine ligase (ADP-forming) | ATP + L-Alanine + UDP-MurNAc => ADP + Phosphate + H+ + UDP-N-acetylmuramoyl-L-alanine | cytosol | 6.3.2.8 | - | -

Genes: 909954_._3_._peg_._1244, 909954_._3_._peg_._498, 909954_._3_._peg_._1079

Subsystem: D-Glutamine and D-glutamate metabolism